Ubiquinone and other terpenoid-quinone biosynthesis in Escherichia albertii TW07627
Subsystem of AGORA 1.03 Escherichia albertii TW07627, a genome-scale metabolic model of Escherichia albertii TW07627. It holds 26 reactions and 24 genes.

1. oxidoreductase (2OMMBOX)
   2-Octaprenyl-3-methyl-6-methoxy-1,4-benzoquinone + NADPH + O2 -> H2O + NADP+ + 2-Octaprenyl-3-methyl-5-hydroxy-6-methoxy-1,4-benzoquinone  (cytosol)
   Genes: g.1841.peg.1045 or g.1841.peg.4178

2. 3-demethylubiquinone-9 3-o-methyltransferase (DMQMT2)
   S-Adenosyl-L-methionine + 2-Octaprenyl-3-methyl-5-hydroxy-6-methoxy-1,4-benzoquinone <-> S-Adenosyl-L-homocysteine + Ubiquinone-8  (cytosol)
   Genes: g.1841.peg.897

3. S-adenosylmethione:2-demthylmenaquinole methyltransferase (menaquinone 8) (AMMQLT8), EC 2.1.1.163
   2-Demethylmenaquinol 8 + S-Adenosyl-L-methionine -> S-Adenosyl-L-homocysteine + H+ + Menaquinol 8  (cytosol)
   Genes: 502347.3.peg.4586

4. Chorismate pyruvate lyase (CHRPL), EC 4.1.3.40
   chorismate -> 4-hydroxybenzoate + pyruvate  (cytosol)
   Genes: 502347.3.peg.329

5. Hydroxybenzoate octaprenyltransferase (HBZOPT), EC 2.5.1.39
   4-hydroxybenzoate + all-trans-Octaprenyl diphosphate -> 3-Octaprenyl-4-hydroxybenzoate + Diphosphate  (cytosol)
   Genes: 502347.3.peg.328

6. Octaprenyl-hydroxybenzoate decarboxylase (OPHBDC), EC 4.1.1.98
   3-Octaprenyl-4-hydroxybenzoate + H+ -> 2-Octaprenylphenol + CO2  (cytosol)
   Genes: 502347.3.peg.1517

7. R04987 (NOPHMO)
   2-Octaprenylphenol + H+ + NADPH + O2 -> 2-Octaprenyl-6-hydroxyphenol + H2O + NADP+  (cytosol)
   Genes: g.1841.peg.3970

8. 2-octaprenyl-6-hydroxyphenol methylase (OHPHM), EC 2.1.1.222
   2-Octaprenyl-6-hydroxyphenol + S-Adenosyl-L-methionine -> 2-Octaprenyl-6-methoxyphenol + S-Adenosyl-L-homocysteine + H+  (cytosol)
   Genes: 502347.3.peg.1607

9. 2-octaprenyl-6-methoxyphenol hydroxylase (2OMPHH)
   2-Octaprenyl-6-methoxyphenol + O2 -> 2-Octaprenyl-6-methoxy-1,4-benzoquinone + H2O  (cytosol)
   Genes: g.1841.peg.4244

10. 2-octaprenyl-6-methoxyphenol hydroxylase (OMPHHX)
   2-Octaprenyl-6-methoxyphenol + 0.5 O2 -> 2-Octaprenyl-6-methoxy-1,4-benzoquinol  (cytosol)
   Genes: 502347.3.peg.973

11. 2-Octaprenyl-6-methoxy-benzoquinol methylase (OMBZLM), EC 2.1.1.201
   2-Octaprenyl-6-methoxy-1,4-benzoquinol + S-Adenosyl-L-methionine -> 2-Octaprenyl-3-methyl-6-methoxy- 1,4-benzoquinol + S-Adenosyl-L-homocysteine + H+  (cytosol)
   Genes: 502347.3.peg.4586

12. 2-Octaprenyl-3-methyl-6-methoxy-1,4-benzoquinol hydroxylase (OMMBLHX)
   2-Octaprenyl-3-methyl-6-methoxy- 1,4-benzoquinol + 0.5 O2 -> 2-Octaprenyl-3-methyl-5-hydroxy-6-methoxy-1,4-benzoquinol  (cytosol)
   Genes: 502347.3.peg.2719 or 502347.3.peg.974

13. 3-Dimethylubiquinonol 3-methyltransferase (DMQMT), EC 2.1.1.64
   2-Octaprenyl-3-methyl-5-hydroxy-6-methoxy-1,4-benzoquinol + S-Adenosyl-L-methionine -> S-Adenosyl-L-homocysteine + H+ + Ubiquinol-8  (cytosol)
   Genes: 502347.3.peg.1607

14. 2-Octaprenyl-3-methyl-6-methoxy-1,4-benzoquinol hydroxylase (anaerobic) (OMMBLHX3)
   2-Octaprenyl-3-methyl-6-methoxy- 1,4-benzoquinol + 2 ATP + 3 H2O + NAD+ -> 2-Octaprenyl-3-methyl-5-hydroxy-6-methoxy-1,4-benzoquinol + 2 ADP + 3 H+ + NADH + 2 phosphate  (cytosol)

15. 2-octaprenyl-6-methoxyphenol hydroxylase (anaerobic) (OMPHHX3)
   2-Octaprenyl-6-methoxyphenol + 2 ATP + 3 H2O + NAD+ -> 2-Octaprenyl-6-methoxy-1,4-benzoquinol + 2 ADP + 3 H+ + NADH + 2 phosphate  (cytosol)

16. 2-Octaprenylphenol hydroxylase (OPHHX)
   2-Octaprenylphenol + 0.5 O2 -> 2-Octaprenyl-6-hydroxyphenol  (cytosol)
   Genes: 502347.3.peg.4588

17. 2-Octaprenylphenol hydroxylase (anaerobic) (OPHHX3)
   2-Octaprenylphenol + 2 ATP + 3 H2O + NAD+ -> 2-Octaprenyl-6-hydroxyphenol + 2 ADP + 3 H+ + NADH + 2 phosphate  (cytosol)

18. isochorismate synthase (ICHORS), EC 5.4.4.2
   chorismate <-> Isochorismate  (cytosol)
   Genes: 502347.3.peg.1569

19. 2-succinyl-5-enolpyruvyl-6-hydroxy-3-cyclohexene-1-carboxylic-acid synthase (SEPHCHS)
   2-Oxoglutarate + H+ + Isochorismate -> 2-Succinyl-5-enolpyruvyl-6-hydroxy-3-cyclohexene-1-carboxylate + CO2  (cytosol)
   Genes: 502347.3.peg.1570

20. 2-succinyl-6-hydroxy-2,4-cyclohexadiene-1-carboxylate synthase (SHCHCS3), EC 4.2.99.20
   2-Succinyl-5-enolpyruvyl-6-hydroxy-3-cyclohexene-1-carboxylate -> 2-Succinyl-6-hydroxy-2,4-cyclohexadiene-1-carboxylate + pyruvate  (cytosol)
   Genes: 502347.3.peg.1571

21. O-succinylbenzoate-CoA synthase (SUCBZS), EC 4.2.1.113
   2-Succinyl-6-hydroxy-2,4-cyclohexadiene-1-carboxylate -> H2O + o-Succinylbenzoate  (cytosol)
   Genes: 502347.3.peg.1573

22. o-succinylbenzoate-CoA ligase (SUCBZL), EC 6.2.1.26
   ATP + CoA + o-Succinylbenzoate -> AMP + Diphosphate + O-Succinylbenzoyl-CoA  (cytosol)
   Genes: 502347.3.peg.1574

23. 1,4-dihydroxy-2-naphthoyl-CoA synthase (DHNAS)
   H+ + O-Succinylbenzoyl-CoA -> 1,4-Dihydroxy-2-naphthoyl-CoA + H2O  (cytosol)
   Genes: 502347.3.peg.1572

24. 1,4-dihydroxy-2-naphthoyl-CoA hydrolase (NCOAH)
   1,4-Dihydroxy-2-naphthoyl-CoA + H2O -> CoA + 1,4-Dihydroxy-2-naphthoate + H+  (cytosol)
   Genes: 502347.3.peg.2527

25. 1,4-dihydroxy-2-naphthoate octaprenyltransferase (DHNAOT)
   1,4-Dihydroxy-2-naphthoate + all-trans-Octaprenyl diphosphate -> 2-Demethylmenaquinone 8 + CO2 + H+ + Diphosphate  (cytosol)
   Genes: 502347.3.peg.4716

26. naphthoate synthase (NPHS), EC 4.1.3.36
   O-Succinylbenzoyl-CoA -> CoA + 1,4-Dihydroxy-2-naphthoate  (cytosol)
   Genes: ((g.1841.peg.199)) or ((g.1841.peg.2532))

Genes: g.1841.peg.1045, g.1841.peg.4178, g.1841.peg.4244, 502347.3.peg.4586, 502347.3.peg.329, 502347.3.peg.4716, 502347.3.peg.1572, 502347.3.peg.1607, g.1841.peg.897, 502347.3.peg.328, 502347.3.peg.1569, 502347.3.peg.2527, g.1841.peg.3970, g.1841.peg.199, g.1841.peg.2532, 502347.3.peg.2719, 502347.3.peg.974, 502347.3.peg.973, 502347.3.peg.1517, 502347.3.peg.4588, 502347.3.peg.1570, 502347.3.peg.1571, 502347.3.peg.1574, 502347.3.peg.1573